One subsystem of SRR9219922.asm1 (Gibbons-Lab/2021_microbiome_course_data), a genome-scale metabolic model of an organism or community that the file does not name: 4 reactions and 6 genes.
The model file names no subsystems; reactions are grouped by the subsystem or pathway that their identifiers have in BiGG, VMH, KEGG or MetaCyc, so a group may be only a fragment of its pathway.

- Dodecanoyl-ACP (n-C12:0ACP) + 2 H+ + Malonyl-[acyl-carrier protein] + NADPH => Acyl carrier protein + CO2 + H2O + NADP+ + Cis-tetradec-7-enoyl-[acyl-carrier protein] (n-C14:1) in the cytosol. Fatty acid biosynthesis (n-C14:1), encoded by (k141_153_10 and k141_249_30 and k141_317_3 and k141_317_5) or (k141_153_10 and k141_317_3 and k141_317_4 and k141_317_5).
- Acetyl-CoA + 23 H+ + 8 Malonyl CoA + 16 NADPH => 8 CO2 + 9 CoA + 7 H2O + 16 NADP+ + Octadecanoate (n-C18:0) in the cytosol. B-ketoacyl synthetase (octadecanoate) (EC 2.3.1.41), encoded by (k141_317_3 and k141_317_4 and k141_317_5) or (k141_317_3 and k141_317_4 and k141_317_5 and k141_317_7).
- Acetyl-CoA + 22 H+ + 8 Malonyl CoA + 15 NADPH => 8 CO2 + 9 CoA + 7 H2O + 15 NADP+ + Octadecenoate (n-C18:1) in the cytosol. B-ketoacyl synthetase (n-C18:1), encoded by (k141_317_3 and k141_317_4 and k141_317_5) or (k141_317_3 and k141_317_4 and k141_317_5 and k141_317_7).
- Acetyl-CoA + 19 H+ + 7 Malonyl CoA + 13 NADPH => 7 CO2 + 8 CoA + 6 H2O + Hexadecenoate (n-C16:1) + 13 NADP+ in the cytosol. B-ketoacyl synthetase (n-C16:1), encoded by (k141_317_3 and k141_317_4 and k141_317_5) or (k141_317_3 and k141_317_4 and k141_317_5 and k141_317_7).

Genes: k141_153_10, k141_249_30, k141_317_3, k141_317_5, k141_317_4, k141_317_7

Subsystem: Fatty acid synthesis